# Cardiolipin Biosynthesis CL(10:0/i-17:0/i-21:0/a-25:0) (SMP0256447)

Organism: Mus musculus
Category: Metabolite Pathway / Metabolic

## Description
Cardiolipin (CL) is an important component of the inner mitochondrial membrane where it constitutes about 20% of the total lipid composition. It is essential for the optimal function of numerous enzymes that are involved in mitochondrial energy metabolism (Wikipedia). Cardiolipin biosynthesis occurs mainly in the mitochondria, but there also exists an alternative synthesis route for CDP-diacylglycerol that takes place in the endoplasmic reticulum. This second route may supplement this pathway. All membrane-localized enzymes are coloured dark green in the image. First, dihydroxyacetone phosphate (or glycerone phosphate) from glycolysis is used by the cytosolic enzyme glycerol-3-phosphate dehydrogenase [NAD(+)] to synthesize sn-glycerol 3-phosphate. Second, the mitochondrial outer membrane enzyme glycerol-3-phosphate acyltransferase esterifies an acyl-group to the sn-1 position of sn-glycerol 3-phosphate to form 1-acyl-sn-glycerol 3-phosphate (lysophosphatidic acid or LPA). Third, the enzyme 1-acyl-sn-glycerol-3-phosphate acyltransferase converts LPA into phosphatidic acid (PA or 1,2-diacyl-sn-glycerol 3-phosphate) by esterifying an acyl-group to the sn-2 position of the glycerol backbone. PA is then transferred to the inner mitochondrial membrane to continue cardiolipin synthesis. Fourth, magnesium-dependent phosphatidate cytidylyltransferase catalyzes the conversion of PA into CDP-diacylglycerol. Fifth, CDP-diacylglycerol--glycerol-3-phosphate 3-phosphatidyltransferase synthesizes phosphatidylglycerophosphate (PGP). Sixth, phosphatidylglycerophosphatase and protein-tyrosine phosphatase dephosphorylates PGP to form phosphatidylglycerol (PG). Last, cardiolipin synthase catalyzes the synthesis of cardiolipin by transferring a phosphatidyl group from a second CDP-diacylglycerol to PG. It requires a divalent metal cation cofactor.

## References
PMID 3027100, PMID 3755721, PMID 3015943, PMID 1721057, PMID 16682971, PMID 16141072